Reactions with no subsystem in Salmonella enteritidis PT4 (strain P125109) (part 1 of 6)
Subsystem of Path2Models BMID000000140322, a genome-scale metabolic model of Salmonella enteritidis PT4 (strain P125109). It holds 889 reactions and 585 genes.

reaction | equation | compartment | EC | gene rule | PMID
MNXR17316_i: R07462 | C15814 <-> C15815 | intracellular | 2.7.7.73 | SEN3948 | -
MNXR17319_i: R07465 | 2-iminoacetate + C15815 + L-tyrosine zwitterion <-> 4-methyl-5-(2-phosphonatooxyethyl)thiazole(2-) | intracellular | - | SEN3946 | -
MNXR17318_i: R07464 | 4-methyl-5-(2-phosphonatooxyethyl)thiazole(2-) <-> C15815 + 1-deoxy-D-xylulose 5-phosphate(2-) + L-tyrosine zwitterion | intracellular | - | SEN3946 or SEN3945 | -
MNXR24802_i | 2-iminoacetate + 1-deoxy-D-xylulose 5-phosphate(2-) + a thiocarboxy-adenylated-[ThiS-Protein] <-> a ThiS sulfur-carrier protein + 2 H2O + (R,Z)- 2-(2-carboxy-4-methylthiazol-5(2H)-ylidene)ethyl phosphate | intracellular | 2.8.1.10 | MetaCyc_GH9O_5139_MONOMER | -
MNXR24017_i | diphosphate(3-) + a carboxy-adenylated-[ThiS sulfur-carrier protein] <-> a ThiS sulfur-carrier protein + ATP | intracellular | 2.7.7.73 | - | -
MNXR62641_i | 2 H(+) + 2-Methyl-4-amino-5-hydroxymethylpyrimidine diphosphate + (R,Z)- 2-(2-carboxy-4-methylthiazol-5(2H)-ylidene)ethyl phosphate <-> diphosphate(3-) + CO(2) + thiamine(1+) monophosphate(2-) | intracellular | 2.5.1.3 | MetaCyc_GH9O_5142_MONOMER | -
MNXR4132_i: pyruvate:NAD+ 2-oxidoreductase (CoA-acetylating) | CoA + pyruvate + NAD(+) <-> NADH(2-) + CO(2) + acetyl-CoA(4-) | intracellular | 1.2.1.-, 1.2.1.51, 1.2.4.1, 1.8.1.4, 2.3.1.12 | SEN0156 or SEN0157 or SEN0158 or SEN0789 or SEN0877 or SEN3082 or SEN3908 or MetaCyc_GH9O_188_MONOMER or MetaCyc_GH9O_2586_MONOMER | -
MNXR48676_i: Acetyl-CoA:carbon-dioxide ligase (ADP-forming) | acetyl-CoA(4-) + Carboxybiotin-carboxyl-carrier protein <-> malonyl-CoA(5-) + Holo-[carboxylase] | intracellular | 6.4.1.2 | SEN0239 or SEN2348 or SEN3213 or SEN3214 | -
MNXR48675_i: biotin-carboxyl-carrier-protein:carbon-dioxide ligase (ADP-forming) | ATP + bicarbonate + Holo-[carboxylase] <-> Carboxybiotin-carboxyl-carrier protein + ADP + phosphate | intracellular | 6.3.4.14 | SEN3214 or SEN0239 or SEN2348 or SEN3213 | -
MNXR1597_i | H(+) + CoA + N(1)-acetylsperminium(3+) <-> acetyl-CoA(4-) + spermine(4+) | intracellular | 2.3.1.57, 2.6.1.29 | MetaCyc_GH9O_1806_MONOMER | -
MNXR20296_i | H(+) + CoA + Aliphatic-N-Acetyl-Diamines <-> an aliphatic α,ω-diamine + acetyl-CoA(4-) | intracellular | 2.3.1.57 | MetaCyc_GH9O_1806_MONOMER | -
MNXR4886_i | H(+) + CoA + N(1)-acetylspermidine <-> spermidine(3+) + acetyl-CoA(4-) | intracellular | 2.3.1.57 | - | -
MNXR38079_i: TDPFUCACTRANS-RXN.c | H(+) + CoA + dTDP-4-acetamido-4,6-dideoxy-D-galactose <-> dTDP-4-amino-4,6-dideoxy-D-galactose + acetyl-CoA(4-) | intracellular | 2.3.1.-, 2.3.1.210 | MetaCyc_GH9O_4859_MONOMER | -
MNXR33700_i: dTDP-4-amino-4,6-dideoxy-D-galactose:2-oxoglutarate aminotransferase | dTDP-4-amino-4,6-dideoxy-D-galactose + 2-oxoglutarate <-> dTDP-4-dehydro-6-deoxy-alpha-D-glucose + L-glutamate | intracellular | 2.6.1.-, 2.6.1.59 | MetaCyc_GH9O_4860_MONOMER | -
MNXR61343_i: L-glutamate:ferredoxin oxidoreductase (deaminating) | 3 H(+) + NH4(+) + 2 reduced ferredoxin + 2-oxoglutarate <-> 2 oxidized ferredoxin + H2O + L-glutamate | intracellular | 1.4.7.1 | MetaCyc_GH9O_4143_MONOMER or MetaCyc_GH9O_4144_MONOMER | -
MNXR56779_i: hydrogen:ferredoxin oxidoreductase | 2 H(+) + reduced ferredoxin <-> oxidized ferredoxin + H2 | intracellular | 1.12.7.2, 1.12.99.- | MetaCyc_GH9O_1430_MONOMER or MetaCyc_GH9O_1431_MONOMER or MetaCyc_GH9O_3919_MONOMER or MetaCyc_GH9O_3920_MONOMER or MetaCyc_GH9O_3921_MONOMER or MetaCyc_GH9O_3922_MONOMER | -
MNXR57497_i: hydrogen:NAD+, ferredoxin oxidoreductase | 5 H(+) + NADH(2-) + 2 reduced ferredoxin <-> 2 oxidized ferredoxin + NAD(+) + 2 H2 | intracellular | 1.12.1.4 | MetaCyc_GH9O_1430_MONOMER or MetaCyc_GH9O_1431_MONOMER or MetaCyc_GH9O_3919_MONOMER or MetaCyc_GH9O_3920_MONOMER or MetaCyc_GH9O_3921_MONOMER or MetaCyc_GH9O_3922_MONOMER | -
MNXR61180_i: plastocyanin:ferredoxin oxidoreductase (light-dependent) | reduced ferredoxin + an oxidized plastocyanin <-> oxidized ferredoxin + hnu + a reduced plastocyanin | intracellular | 1.97.1.12 | - | -
MNXR26753_i | 2 plastoquinol-9 + dioxygen <-> 2 plastoquinone-9 + 2 H2O + 4 hnu | intracellular | 1.10.3.9 | - | -
MNXR60778_i: Plastoquinol:oxidized-plastocyanin oxidoreductase | 2 H(+) + plastoquinol-9 + 2 an oxidized plastocyanin <-> 4 H(+) + plastoquinone-9 + 2 a reduced plastocyanin | intracellular | 1.10.9.1, 1.10.99.1 | - | -
MNXR2293_i: Ferredoxin:NADP+ oxidoreductase | H(+) + 2 reduced ferredoxin + NADP(+) <-> 2 oxidized ferredoxin + NADPH | intracellular | 1.18.1.2 | MetaCyc_GH9O_5049_MONOMER | -
MNXR55423_i: R09094 | H(+) + formate <-> CO(2) + H2 | intracellular | - | SEN1485 or SEN1486 or SEN1487 or SEN3824 or SEN3825 or SEN3826 or SEN4056 or MetaCyc_GH9O_3536_MONOMER | -
MNXR595_i: 2-Oxoglutarate dehydrogenase complex | CoA + 2-oxoglutarate + NAD(+) <-> NADH(2-) + CO(2) + succinyl-CoA(5-) | intracellular | 1.2.1.52, 1.2.4.2, 1.8.1.4, 2.3.1.61 | SEN0158 or SEN0686 or SEN0687 | -
MNXR48458_i: 2-oxoglutarate:[dihydrolipoyllysine-residue succinyltransferase]-lipoyllysine 2-oxidoreductase (decarboxylating, acceptor-succinylating) | 2 H(+) + 2-oxoglutarate + Enzyme N6-(lipoyl)lysine <-> CO(2) + [Dihydrolipoyllysine-residue succinyltransferase] S-succinyldihydrolipoyllysine | intracellular | 1.2.4.2 | SEN0158 or SEN0686 or SEN0687 | -
MNXR5662_i: RXN-13158.c | NAD(+) + (2R,3S)-3-isopropylmalate(2-) <-> NADH(2-) + CO(2) + 4-methyl-2-oxopentanoate | intracellular | 1.1.1.85 | SEN0113 or MetaCyc_GH9O_141_MONOMER | -
MNXR61836_i | H(+) + glycine + succinyl-CoA <-> CoA + CO(2) + 5-aminolevulinate | intracellular | 2.3.1.37 | MetaCyc_GH9O_4595_MONOMER | -
MNXR62231_i | 2-Hydroxymuconate semialdehyde + CO(2) <-> H(+) + H(+) + 2-hydroxy-5-carboxymuconate-6-semialdehyde | intracellular | - | - | -
MNXR21085_i | H(+) + 2-hydroxy-5-carboxymuconate-6-semialdehyde <-> 3,4-dihydroxybenzoate + dioxygen | intracellular | - | - | -
MNXR62055_i | H2O + 3-demethylubiquinol-8 + an oxidized electron acceptor <-> 5-methoxy-2-methyl-3-octaprenylhydroquinone + AH2 + dioxygen | intracellular | 1.14.-.- | MetaCyc_GH9O_2868_MONOMER | -
MNXR36762_i | H(+) + 5-methoxy-2-methyl-3-octaprenylhydroquinone + S-adenosyl-L-homocysteine <-> S-adenosyl-L-methionine + 6-methoxy-2-octaprenylhydroquinone | intracellular | 2.1.1.201 | MetaCyc_GH9O_4916_MONOMER | -
MNXR36761_i | H2O + NADP(+) + 6-methoxy-2-octaprenylhydroquinone <-> H(+) + 2-methoxy-6-(all-trans-octaprenyl)phenol + dioxygen + NADPH | intracellular | 1.14.13.- | MetaCyc_GH9O_3800_MONOMER | -
MNXR9562_i: 2-oxoglutarate:oxygen oxidoreductase (decarboxylating, ethylene-forming) | 2 H(+) + 2-oxoglutarate + dioxygen <-> 3 CO(2) + H2O + ethene | intracellular | 1.13.12.19 | - | -
MNXR57340_i: formate:acceptor oxidoreductase | H(+) + formate + an oxidized electron acceptor <-> CO(2) + AH2 | intracellular | 1.1.99.33 | MetaCyc_GH9O_4987_MONOMER | -
MNXR56677_i: succinate:acceptor oxidoreductase | AH2 + fumarate(2-) <-> succinate(2-) + an oxidized electron acceptor | intracellular | 1.3.99.1 | SEN0682 or SEN0683 or SEN0684 or SEN0685 or SEN4110 or SEN4111 or SEN4112 or SEN4113 or MetaCyc_GH9O_5460_MONOMER or MetaCyc_GH9O_5461_MONOMER | -
MNXR61909_i | crotonobetainyl-CoA + AH2 <-> gamma-butyrobetainyl-CoA + an oxidized electron acceptor | intracellular | 1.3.99.- | MetaCyc_GH9O_89_MONOMER | -
MNXR63868_i | 4-(trimethylammonio)butanoate + L-carnitinyl-CoA <-> (R)-carnitine + gamma-butyrobetainyl-CoA | intracellular | 2.8.3.- | MetaCyc_GH9O_87_MONOMER | -
MNXR62007_i | diphosphate(3-) + AMP + L-carnitinyl-CoA <-> CoA + (R)-carnitine + ATP | intracellular | 6.2.1.- | MetaCyc_GH9O_86_MONOMER | -
MNXR62777_i | H(+) + AH2 + N-methylmyosmine <-> (S)-nicotine + an oxidized electron acceptor | intracellular | 1.3.99.- | - | -
MNXR62780_i | H2O + an oxidized electron acceptor + 4-oxo-4-(pyridin-3-yl)butanoate <-> AH2 + 4-(6-hydroxypyridin-3-yl)-4-oxobutanoate | intracellular | - | - | -
MNXR62000_i | pyruvate + AH2 <-> (S)-lactate + an oxidized electron acceptor | intracellular | - | MetaCyc_GH9O_4579_MONOMER | -
MNXR56309_i: NADH:acceptor oxidoreductase | H(+) + NADH(2-) + an oxidized electron acceptor <-> AH2 + NAD(+) | intracellular | 1.6.99.3, 1.6.99.5 | MetaCyc_GH9O_648_MONOMER or MetaCyc_GH9O_649_MONOMER or MetaCyc_GH9O_651_MONOMER or MetaCyc_GH9O_652_MONOMER or MetaCyc_GH9O_653_MONOMER or MetaCyc_GH9O_654_MONOMER or MetaCyc_GH9O_655_MONOMER or MetaCyc_GH9O_656_MONOMER or MetaCyc_GH9O_657_MONOMER or MetaCyc_GH9O_658_MONOMER or MetaCyc_GH9O_659_MONOMER or MetaCyc_GH9O_660_MONOMER | -
MNXR56711_i: AMP,sulfite:acceptor oxidoreductase (adenosine-5'-phosphosulfate-forming) | 2 H(+) + AMP + HSO(3)(-) + an oxidized electron acceptor <-> AH2 + adenosine 5'-phosphosulfate | intracellular | 1.8.99.2 | MetaCyc_GH9O_3646_MONOMER | -
MNXR57817_i: hydrogen:(acceptor) oxidoreductase | AH2 <-> an oxidized electron acceptor + H2 | intracellular | 1.12.1.2, 1.12.2.1, 1.12.99.6 | MetaCyc_GH9O_1430_MONOMER or MetaCyc_GH9O_1431_MONOMER or MetaCyc_GH9O_3919_MONOMER or MetaCyc_GH9O_3920_MONOMER or MetaCyc_GH9O_3921_MONOMER or MetaCyc_GH9O_3922_MONOMER | -
MNXR60369_i: D-amino-acid:(acceptor) oxidoreductase (deaminating) | H2O + a D-amino acid + an oxidized electron acceptor <-> H(+) + NH4(+) + AH2 + a 2-oxocarboxylate | intracellular | 1.4.99.1 | MetaCyc_GH9O_1414_MONOMER | -
MNXR63289_i | H(+) + 2-acetyllactate + an oxidized electron acceptor <-> CO(2) + butane-2,3-dione + AH2 | intracellular | - | - | -
MNXR62255_i | 2 H(+) + ascorbate + an oxidized electron acceptor <-> AH2 + Ascorbate radical | intracellular | - | - | -
MNXR59494_i: donor:hydrogen-peroxide oxidoreductase | 2 H2O + an oxidized electron acceptor <-> hydrogen peroxide + AH2 | intracellular | 1.11.1.16, 1.11.1.21, 1.11.1.7 | MetaCyc_GH9O_2019_MONOMER | -
MNXR56715_i: ammonia:acceptor oxidoreductase | AH2 + hydroxylamine <-> NH4(+) + H2O + an oxidized electron acceptor | intracellular | 1.7.99.1 | MetaCyc_GH9O_2584_MONOMER | -
MNXR62680_i | AH2 + (2E)-3-[(3aS,4S,5R,7aS)-5-hydroxy-7a-methyl-1-oxo-octahydro-1H-inden-4-yl]prop-2-enoyl-CoA <-> 5-hydroxy-3-[(3aS,4S,5R,7aS)-7a-methyl-1,5-dioxo-octahydro-1H-inden-4-yl]propanoyl-CoA + an oxidized electron acceptor | intracellular | 1.3.99.- | - | -
MNXR22342_i | H(+) + NADPH + 3-[(3aS,4S,7aS)-7a-methyl-1,5-dioxo-octahydro-1H-inden-4-yl]propanoyl-CoA <-> 5-hydroxy-3-[(3aS,4S,5R,7aS)-7a-methyl-1,5-dioxo-octahydro-1H-inden-4-yl]propanoyl-CoA + NADP(+) | intracellular | 1.1.1.145 | - | -
MNXR37010_i | H(+) + beta-D-glucose 6-phosphate(2-) + NADPH <-> NADP(+) + D-sorbitol-6-phosphate | intracellular | 1.1.1.200 | MetaCyc_GH9O_3516_MONOMER | -
MNXR3146_i | H(+) + (S)-2-hydroxy-2-ethyl-3-oxobutanoate + NADPH <-> (2R,3R)-2,3-dihydroxy-3-methylpentanoate + NADP(+) | intracellular | 1.1.1.86 | MetaCyc_GH9O_4844_MONOMER | -
MNXR3337_i: L-serine:NADP+ 3-oxidoreductase | 2 H(+) + L-3-oxoalaninate + NADPH <-> NADP(+) + L-serine | intracellular | 1.1.1.276 | MetaCyc_GH9O_1795_MONOMER | -
RXN0-7021 | 2-dehydro-L-idonate + NADPH + H(+) <-> L-idonate + NADP(+) | intracellular | - | MetaCyc_GH9O_4520_MONOMER | -
MNXR6719_i | H(+) + NADPH + 5-dehydro-D-gluconate <-> L-idonate + NADP(+) | intracellular | 1.1.1.128, 1.1.1.264 | MetaCyc_GH9O_5630_MONOMER | -
MNXR21918_i | H(+) + NADH(2-) + 5-dehydro-D-gluconate <-> L-idonate + NAD(+) | intracellular | 1.1.1.264, 1.1.1.n8 | MetaCyc_GH9O_5630_MONOMER | -
MNXR26379_i | 2 H(+) + NADH(2-) + urate <-> 9H-xanthine + H2O + NAD(+) | intracellular | 1.17.1.4 | - | -
MNXR22917_i | H(+) + NADH(2-) + a [2-oxoglutarate dehydrogenase E2 protein] N6-lipoyl-L-lysine <-> a [2-oxoglutarate dehydrogenase E2 protein] N6-dihydrolipoyl-L-lysine + NAD(+) | intracellular | 1.8.1.4 | MetaCyc_GH9O_191_MONOMER or MetaCyc_GH9O_2794_MONOMER | -
MNXR63852_i | H(+) + a [2-oxoglutarate dehydrogenase E2 protein] N6-dihydrolipoyl-L-lysine + succinyl-CoA <-> CoA + a [2-oxoglutarate dehydrogenase E2 protein] N6-S-succinyldihydrolipoyl-L-lysine | intracellular | 2.3.1.61 | MetaCyc_GH9O_2793_MONOMER or MetaCyc_GH9O_2794_MONOMER | -
MNXR19607_i | 2 H(+) + a [2-oxoglutarate dehydrogenase E2 protein] N6-lipoyl-L-lysine + 2-oxoglutarate <-> a [2-oxoglutarate dehydrogenase E2 protein] N6-S-succinyldihydrolipoyl-L-lysine + CO(2) | intracellular | 1.2.4.2 | MetaCyc_GH9O_2794_MONOMER | -
MNXR52040_i | 2 H(+) + formate + a menaquinone <-> H(+) + CO(2) + a menaquinol | intracellular | 1.1.5.6 | MetaCyc_GH9O_1727_MONOMER or MetaCyc_GH9O_4987_MONOMER | -
MNXR62553_i | H2O + dinitrogen oxide + a menaquinone <-> 2 nitric oxide + a menaquinol | intracellular | 1.7.5.2 | MetaCyc_GH9O_3524_MONOMER | -
MNXR52426_i | 2 H(+) + nitrite + H2O + a menaquinone <-> 2 H(+) + nitrate + a menaquinol | intracellular | 1.7.5.1 | MetaCyc_GH9O_731_MONOMER | -
MNXR63917_i | 5 H(+) + NADH(2-) + a menaquinone <-> 4 H(+) + a menaquinol + NAD(+) | intracellular | 1.6.5.- | MetaCyc_GH9O_650_MONOMER | -
MNXR52433_i | H2O + trimethylamine + a menaquinone <-> H(+) + a menaquinol + trimethylamine N-oxide | intracellular | 1.7.2.3 | MetaCyc_GH9O_4517_MONOMER | -
MNXR63898_i | 2 H(+) + H2 + a menaquinone <-> 2 H(+) + a menaquinol | intracellular | 1.12.99.6 | MetaCyc_GH9O_1430_MONOMER or MetaCyc_GH9O_1431_MONOMER or MetaCyc_GH9O_3919_MONOMER or MetaCyc_GH9O_3920_MONOMER or MetaCyc_GH9O_3921_MONOMER or MetaCyc_GH9O_3922_MONOMER | -
MNXR52112_i | succinate(2-) + a menaquinone <-> a menaquinol + fumarate(2-) | intracellular | 1.3.5.4 | MetaCyc_GH9O_5460_MONOMER or MetaCyc_GH9O_5461_MONOMER or MetaCyc_GH9O_5462_MONOMER or MetaCyc_GH9O_5463_MONOMER | -
MNXR52452_i | a menaquinol + oxaloacetate <-> a menaquinone + (S)-malate | intracellular | 1.1.5.4 | - | -
MNXR63934_i | protoporphyrinogen(2-) + 3 a menaquinone <-> 3 a menaquinol + Protoporphyrin | intracellular | 1.3.5.3 | MetaCyc_GH9O_4933_MONOMER | -
MNXR37177_i | a quinone + (S)-malate <-> a quinol + oxaloacetate | intracellular | 1.1.5.4 | MetaCyc_GH9O_1730_MONOMER or MetaCyc_GH9O_4175_MONOMER | -
MNXR64180_i | a quinone + shikimate <-> a quinol + 3-Dehydroshikimate | intracellular | 1.1.5.8 | MetaCyc_GH9O_1971_MONOMER | -
MNXR36694_i: quinate:quinone 3-oxidoreductase | a quinone + (-)-quinate <-> a quinol + (-)-3-dehydroquinate | intracellular | 1.1.5.8 | MetaCyc_GH9O_1971_MONOMER | -
MNXR1171_i: citrate oxaloacetate-lyase (forming acetate from the pro-S carboxymethyl group of citrate) | citrate <-> acetate + oxaloacetate | intracellular | 4.1.3.6 | SEN0060 or SEN0061 or SEN0062 or SEN0590 or SEN0591 or SEN0592 or SEN2963 or SEN0680 or MetaCyc_GH9O_70_MONOMER or MetaCyc_GH9O_2930_MONOMER | -
MNXR15807_i: O3-acetyl-L-serine:thiosulfate 2-amino-2-carboxyethyltransferase (reducing, L-cysteine-forming) | H(+) + thioredoxin + trioxidosulfanidosulfate(1-) + O-acetyl-L-serine zwitterion <-> thioredoxin disulfide + acetate + L-cysteine zwitterion + HSO(3)(-) | intracellular | 2.5.1.47, 2.5.1.49, 4.2.99.8 | SEN0440 or SEN2411 or SEN2421 | -
MNXR15376_i: O3-Acetyl-L-serine acetate-lyase (adding hydrogen sulfide) | 2 H(+) + acetate + L-selenocysteine zwitterion <-> H(+) + O-acetyl-L-serine zwitterion + hydrogen selenide | intracellular | 2.5.1.47 | MetaCyc_GH9O_512_MONOMER or MetaCyc_GH9O_524_MONOMER or MetaCyc_GH9O_4565_MONOMER | -
MNXR62703_i | H(+) + NADPH + glutathioselenol(1-) <-> NADP(+) + glutathione + hydrogen selenide | intracellular | - | - | -
MNXR63158_i | glutathione + 4-hydroxynon-2-enal <-> 4-hydroxy-2-nonenal-glutathione conjugate | intracellular | 2.5.1.18 | MetaCyc_GH9O_3912_MONOMER or MetaCyc_GH9O_4566_MONOMER | -
MNXR63159_i | H2O + 4-hydroxy-2-nonenal-glutathione conjugate <-> L-glutamate + 4-hydroxy-2-nonenal-[Cys-Gly] conjugate | intracellular | 3.4.19.9 | - | -
MNXR63160_i | H2O + 4-hydroxy-2-nonenal-[Cys-Gly] conjugate <-> glycine + 4-hydroxy-2-nonenal-[L-Cys] conjugate | intracellular | 3.4.11.2 | - | -
MNXR20389_i | glycine + a [glycine-cleavage complex H protein] N6-lipoyl-L-lysine <-> a [glycine-cleavage complex H protein] N6-aminomethyldihydrolipoyl-L-lysine + CO(2) | intracellular | 1.4.4.2 | MetaCyc_GH9O_3794_MONOMER | -
MNXR20390_i | a [glycine-cleavage complex H protein] N6-aminomethyldihydrolipoyl-L-lysine + (6S)-5,6,7,8-tetrahydrofolate <-> a [glycine-cleavage complex H protein] N6-dihydrolipoyl-L-lysine + NH4(+) + (6R)-5,10-methylenetetrahydrofolate | intracellular | 2.1.2.10 | MetaCyc_GH9O_3794_MONOMER | -
MNXR23378_i | H(+) + NADH(2-) + a [glycine-cleavage complex H protein] N6-lipoyl-L-lysine <-> a [glycine-cleavage complex H protein] N6-dihydrolipoyl-L-lysine + NAD(+) | intracellular | 1.8.1.4 | MetaCyc_GH9O_191_MONOMER or MetaCyc_GH9O_3794_MONOMER | -
MNXR61625_i | CoA + 2-oxoglutarate + NAD(+) <-> NADH(2-) + CO(2) + succinyl-CoA | intracellular | - | MetaCyc_GH9O_2794_MONOMER | -
MNXR64187_i | ADP + phosphate + succinyl-CoA <-> CoA + succinate(2-) + ATP | intracellular | 6.2.1.5 | MetaCyc_GH9O_2790_MONOMER or MetaCyc_GH9O_2791_MONOMER | -
MNXR15065_i: R02508 | H(+) + succinate(2-) + cystathionine <-> L-cysteine zwitterion + O-succinyl-L-homoserinate(1-) | intracellular | 2.5.1.48 | SEN3890 | -
MNXR21031_i | (5-hydroxyindol-3-yl)acetaldehyde + L-cysteine zwitterion <-> 5-hydroxyindole thiazolidine carboxylate + H2O | intracellular | - | - | -
MNXR49832_i | L-cysteine zwitterion + a [ThiI sulfur-carrier protein]-L-cysteine <-> a [ThiI sulfur-carrier protein]-S-sulfanylcysteine + L-alanine zwitterion | intracellular | 2.8.1.7 | MetaCyc_GH9O_388_MONOMER or MetaCyc_GH9O_1953_MONOMER or MetaCyc_GH9O_1955_MONOMER | -
MNXR24016_i | a ThiI sulfur-carrier protein + AMP + a thiocarboxy-adenylated-[ThiS-Protein] <-> a [ThiI sulfur-carrier protein]-S-sulfanylcysteine + a carboxy-adenylated-[ThiS sulfur-carrier protein] | intracellular | - | - | -
MNXR22265_i | AMP + an L-cysteine desulfurase + a thiocarboxy-adenylated-[ThiS-Protein] <-> an [L-cysteine desulfurase]-S-sulfanyl-L-cysteine + a carboxy-adenylated-[ThiS sulfur-carrier protein] | intracellular | - | - | -
MNXR22178_i | a carboxy-adenylated small subunit of molybdopterin synthase + an [L-cysteine desulfurase]-S-sulfanyl-L-cysteine <-> a thiocarboxylated small subunit of molybdopterin synthase + AMP + an L-cysteine desulfurase | intracellular | 2.8.1.11 | - | -
MNXR63500_i | 2 a small subunit of molybdopterin synthase + molybdopterin(3-) <-> 2 a thiocarboxylated small subunit of molybdopterin synthase + precursor Z + H2O | intracellular | 2.8.1.12 | MetaCyc_GH9O_2708_MONOMER | -
MNXR9544_i | diphosphate(3-) + precursor Z <-> GTP | intracellular | 4.1.99.18 | MetaCyc_GH9O_2711_MONOMER | -
MNXR49618_i | an L-cysteine desulfurase + S-sulfanyl-[acceptor] <-> an [L-cysteine desulfurase]-S-sulfanyl-L-cysteine + a sulfur acceptor | intracellular | - | MetaCyc_GH9O_388_MONOMER or MetaCyc_GH9O_1953_MONOMER or MetaCyc_GH9O_1955_MONOMER | -
MNXR24160_i | L-cysteine zwitterion + an L-cysteine desulfurase <-> L-alanine zwitterion + an [L-cysteine desulfurase]-S-sulfanyl-L-cysteine | intracellular | 2.8.1.7 | MetaCyc_GH9O_388_MONOMER or MetaCyc_GH9O_1953_MONOMER or MetaCyc_GH9O_1955_MONOMER | -
MNXR37414_i | H(+) + a pimelyl-[acp] + L-alanine zwitterion <-> 8-amino-7-oxononanoic acid zwitterion + CO(2) + holo-[acyl-carrier protein] | intracellular | 2.3.1.47 | MetaCyc_GH9O_2721_MONOMER | -
MNXR36937_i | a ubiquitin C-terminal thioester + H2O <-> a ubiquitin + holo-[acyl-carrier protein] | intracellular | 3.1.2.15, 3.4.19.12 | MetaCyc_GH9O_694_MONOMER | -
MNXR36837_i | CO(2) + a 3-oxoacyl-[acp] + holo-[acyl-carrier protein] <-> a 2,3,4-saturated fatty acyl-[acp] + a malonyl-[acp] | intracellular | 2.3.1.41 | MetaCyc_GH9O_590_MONOMER or MetaCyc_GH9O_2323_MONOMER or MetaCyc_GH9O_2327_MONOMER | -
MNXR20330_i | H(+) + NADH(2-) + a trans-2-enoyl-[acyl-carrier protein] <-> a 2,3,4-saturated fatty acyl-[acp] + NAD(+) | intracellular | 1.3.1.9 | - | -
MNXR20331_i | H(+) + a trans-2-enoyl-[acyl-carrier protein] + NADPH <-> NADP(+) + a 2,3,4-saturated fatty acyl-[acp] | intracellular | 1.3.1.10 | - | -
MNXR63930_i | ATP + fatty acid anion + holo-[acyl-carrier protein] <-> diphosphate(3-) + AMP + a 2,3,4-saturated fatty acyl-[acp] | intracellular | 6.2.1.20 | MetaCyc_GH9O_3736_MONOMER | -
MNXR63860_i | H(+) + MoO2-molybdopterin cofactor + GTP <-> diphosphate(3-) + Mo(VI)-molybdopterin guanine dinucleotide | intracellular | 2.7.7.77 | MetaCyc_GH9O_4942_MONOMER | -
MNXR24114_i | H(+) + an apo glycine-cleavage complex H protein + lipoate + ATP <-> diphosphate(3-) + AMP + a [glycine-cleavage complex H protein] N6-lipoyl-L-lysine | intracellular | 2.7.7.63 | MetaCyc_GH9O_5743_MONOMER | -
MNXR62758_i | AMP + a [glycine-cleavage complex H protein] N6-lipoyl-L-lysine <-> an apo glycine-cleavage complex H protein + lipoyl-AMP(1-) | intracellular | 2.7.7.63 | MetaCyc_GH9O_5743_MONOMER | -
MNXR63595_i | AMP + a [lipoyl-carrier protein] N6-lipoyl-L-lysine <-> lipoyl-AMP(1-) + lipoylprotein | intracellular | 2.7.7.63 | MetaCyc_GH9O_5743_MONOMER | -
MNXR62751_i | H2O + a [lipoyl-carrier protein] N6-lipoyl-L-lysine <-> lipoate + lipoylprotein | intracellular | 3.5.1.- | - | -
MNXR22786_i | H(+) + ribose-1-arsenate + dihydrolipoate <-> lipoate + aldehydo-D-ribose + arsenite(1-) | intracellular | - | MetaCyc_GH9O_5408_MONOMER | -
MNXR5507_i | H2O + cytidine <-> aldehydo-D-ribose + cytosine | intracellular | 3.2.2.- | - | -
MNXR6175_i | H2O + uridine <-> uracil + aldehydo-D-ribose | intracellular | 3.2.2.3 | MetaCyc_GH9O_2882_MONOMER | -
MNXR62118_i | H(+) + ADP + D-ribose 5-phosphate <-> aldehydo-D-ribose + ATP | intracellular | 2.7.1.15 | MetaCyc_GH9O_4819_MONOMER | -
MNXR24172_i | H2O + guanosine <-> aldehydo-D-ribose + guanine | intracellular | 3.2.2.1 | - | -
MNXR20082_i | H2O + adenosine <-> adenine + aldehydo-D-ribose | intracellular | 3.2.2.7 | MetaCyc_GH9O_61_MONOMER | -
MNXR24255_i | beta-D-ribose <-> aldehydo-D-ribose | intracellular | - | - | -
MNXR21687_i | 5'-deoxy-5'-fluoroadenosine + phosphate <-> 5-fluoro-5-deoxy-D-ribose-1-phosphate + adenine | intracellular | 2.4.2.1 | MetaCyc_GH9O_532_MONOMER or MetaCyc_GH9O_5740_MONOMER | -
MNXR21688_i | 5-fluoro-5-deoxy-D-ribose-1-phosphate <-> 5-fluoro-5-deoxy-d-ribulose-1-phosphate | intracellular | 5.3.1.- | - | -
MNXR21689_i | fluoroacetaldehyde + glycerone phosphate <-> 5-fluoro-5-deoxy-d-ribulose-1-phosphate | intracellular | - | - | -
MNXR21667_i | 5'-chloro-5'-deoxyadenosine + phosphate <-> 5-chloro-5-deoxyribose 1-phosphate + adenine | intracellular | 2.4.2.1 | MetaCyc_GH9O_532_MONOMER or MetaCyc_GH9O_5740_MONOMER | -
MNXR24120_i | 2 H(+) + an epoxyqueuosine34 in tRNA + adenine + L-methionine zwitterion <-> a 7-aminomethyl-7-deazaguanosine34 in tRNA + S-adenosyl-L-methionine | intracellular | 2.4.99.17 | MetaCyc_GH9O_3176_MONOMER | -
MNXR63854_i | 7-ammoniomethyl-7-deazaguanine + a guanine34 in tRNA <-> a 7-aminomethyl-7-deazaguanosine34 in tRNA + guanine | intracellular | 2.4.2.29 | MetaCyc_GH9O_3174_MONOMER | -
MNXR49860_i | H(+) + S-adenosyl-L-homocysteine + 5'-deoxyadenosine + L-methionine zwitterion + an unsulfurated sulfur acceptor + 2-methylthio-N-6-isopentyl adenosine-37 tRNA <-> 2 S-adenosyl-L-methionine + N-6-isopentyl adenosine-37 tRNA + S-sulfanyl-[acceptor] | intracellular | 2.8.1.- | MetaCyc_GH9O_2869_MONOMER | -
MNXR49040_i | H(+) + biotin + 2 5'-deoxyadenosine + 2 L-methionine zwitterion + an unsulfurated sulfur acceptor <-> dethiobiotin(1-) + 2 S-adenosyl-L-methionine + S-sulfanyl-[acceptor] | intracellular | 2.8.1.6 | MetaCyc_GH9O_2722_MONOMER | -
MNXR62633_i | H(+) + L-cysteine zwitterion + a sulfur acceptor <-> L-alanine zwitterion + S-sulfanyl-[acceptor] | intracellular | 2.8.1.7 | MetaCyc_GH9O_388_MONOMER or MetaCyc_GH9O_1953_MONOMER or MetaCyc_GH9O_1955_MONOMER | -
MNXR24150_i | H2O + 3-sulfino-L-alanine <-> L-alanine zwitterion + HSO(3)(-) | intracellular | 4.4.1.- | MetaCyc_GH9O_3705_MONOMER | -
MNXR63944_i | H(+) + thioredoxin disulfide + HSO(3)(-) + hydrogen sulfide <-> thioredoxin + trioxidosulfanidosulfate(1-) | intracellular | 2.8.1.- | MetaCyc_GH9O_4369_MONOMER | -
MNXR7457_i: 2'-Deoxyribonucleoside diphosphate:oxidized-thioredoxin 2'-oxidoreductase | thioredoxin + ribonucleoside diphosphate <-> thioredoxin disulfide + H2O + 2'-deoxyribonucleoside diphosphate | intracellular | 1.17.4.1 | MetaCyc_GH9O_705_MONOMER or MetaCyc_GH9O_706_MONOMER or MetaCyc_GH9O_3479_MONOMER or MetaCyc_GH9O_3480_MONOMER | -
MNXR63926_i | thioredoxin + alkyl hydroperoxide <-> thioredoxin disulfide + H2O + a primary alcohol | intracellular | 1.11.1.15 | MetaCyc_GH9O_456_MONOMER or MetaCyc_GH9O_1574_MONOMER | -
MNXR59196_i: Glycerophosphodiester glycerophosphohydrolase | H2O + glycerol 1-phosphodiester <-> H(+) + sn-glycerol 3-phosphate(2-) + a primary alcohol | intracellular | 3.1.4.46 | MetaCyc_GH9O_701_MONOMER or MetaCyc_GH9O_4404_MONOMER | -
MNXR37389_i: alcohol:azurin oxidoreductase | a primary alcohol + an oxidized azurin <-> aldehyde + a reduced azurin | intracellular | 1.1.9.1 | MetaCyc_GH9O_1491_MONOMER or MetaCyc_GH9O_1728_MONOMER or MetaCyc_GH9O_2684_MONOMER | -
MNXR37386_i | 2 an oxidized cytochrome cL + a primary alcohol <-> 2 a reduced cytochrome cL + aldehyde | intracellular | 1.1.2.7 | MetaCyc_GH9O_1491_MONOMER or MetaCyc_GH9O_1728_MONOMER or MetaCyc_GH9O_2684_MONOMER | -
MNXR37387_i | a primary alcohol + 2 an oxidized cytochrome c550 <-> aldehyde + 2 a reduced cytochrome c550 | intracellular | 1.1.2.8 | MetaCyc_GH9O_1491_MONOMER or MetaCyc_GH9O_1728_MONOMER or MetaCyc_GH9O_2684_MONOMER | -
MNXR14636_i: primary_alcohol:NADP+ oxidoreductase | H(+) + aldehyde + NADPH <-> NADP(+) + a primary alcohol | intracellular | 1.1.1.2, 1.1.1.71 | MetaCyc_GH9O_1491_MONOMER or MetaCyc_GH9O_1728_MONOMER or MetaCyc_GH9O_2684_MONOMER | -
MNXR56440_i: phosphate-monoester phosphohydrolase | a primary alcohol + phosphate <-> phosphate monoester (0) + H2O | intracellular | 3.1.3.1, 3.1.3.2 | MetaCyc_GH9O_5223_MONOMER | -
MNXR61891_i | acceptor beta-D-glucuronoside + H2O <-> a primary alcohol + D-glucuronate | intracellular | 3.2.1.31 | - | -
MNXR59172_i: Acetic-ester acetylhydrolase | H2O + acetyl ester <-> H(+) + acetate + a primary alcohol | intracellular | 3.1.1.6 | MetaCyc_GH9O_3071_MONOMER | -
MNXR62107_i | H2O + NAD(+) + a primary alcohol <-> H(+) + NADH(2-) + alkyl hydroperoxide | intracellular | 1.8.1.- | MetaCyc_GH9O_2947_MONOMER | -
MNXR62092_i | H(+) + NADH(2-) + 3-oxo-3-phenylpropionyl-CoA <-> 3-hydroxy-3-phenylpropionyl-CoA + NAD(+) | intracellular | - | - | -
MNXR22491_i | H2O + (E)-cinnamoyl-CoA(4-) <-> 3-hydroxy-3-phenylpropionyl-CoA | intracellular | - | - | -
MNXR63197_i | H(+) + 3-oxo-3-phenylpropionyl-CoA + NADPH <-> 3-hydroxy-3-phenylpropionyl-CoA + NADP(+) | intracellular | - | - | -